Fructose and mannose metabolism in an organism or community that the file does not name
Subsystem of lane121s003965_shovill (franciscozorrilla/soil_auxo), a genome-scale metabolic model of an organism or community that the file does not name. It holds 3 reactions and 3 genes.
The model file names no subsystems; reactions are grouped by the subsystem or pathway that their identifiers have in BiGG, VMH, KEGG or MetaCyc, so a group may be only a fragment of its pathway.

1. A6PAG
   ATP + D-Galactose → ADP + D-Galactose 6-phosphate + H+  (cytosol)

2. D Fructose 1 phosphate D glyceraldehyde 3 phosphate lyase (FBA2), EC 4.1.2.13
   D-Fructose 1-phosphate ⇌ Dihydroxyacetone phosphate + D-Glyceraldehyde  (cytosol)
   Genes: contig00001_288 or contig00005_278
   Rhea 30851, 30852; KEGG R02568; MetaNetX MNXR99460

3. Mannose 1 phosphate guanylyltransferase (MAN1PT), EC 2.7.7.13
   GTP + H+ + D-Mannose 1-phosphate → GDP-D-mannose + Diphosphate  (cytosol)
   Genes: contig00002_97
   Rhea 15229, 15230; KEGG R00885; MetaNetX MNXR101375

Genes: contig00001_288, contig00005_278, contig00002_97